Microbial metabolism in diverse environments - Brucella abortus bv. 2 86/8/59 (part 1 of 2)
KEGG pathway babo01120
Organism: Brucella abortus bv. 2 86/8/59 (Prokaryotes > Bacteria > Alphaproteobacteria > Brucella)
Derived from the reference map by orthology, which does not show that the pathway is active here.
Class: Pathway map

Pentose phosphate pathway (Pentose phosphate cycle) (module M00004, complete in this genome):
Step 1: beta-D-Glucose 6-phosphate <=> D-Glucono-1,5-lactone 6-phosphate. beta-D-Glucose 6-phosphate + NADP+ <=> D-Glucono-1,5-lactone 6-phosphate + NADPH + H+ (R02736, EC 1.1.1.363, 1.1.1.49). Catalysed by glucose-6-phosphate 1-dehydrogenase: zwf (DK55_2447). Alternatively: beta-D-Glucose 6-phosphate + NAD+ <=> D-Glucono-1,5-lactone 6-phosphate + NADH + H+ (R10907, EC 1.1.1.363). Catalysed by glucose-6-phosphate 1-dehydrogenase: zwf.
Step 2: D-Glucono-1,5-lactone 6-phosphate <=> 6-Phospho-D-gluconate. D-Glucono-1,5-lactone 6-phosphate + H2O <=> 6-Phospho-D-gluconate (R02035, EC 3.1.1.31). Catalysed by 6-phosphogluconolactonase: pgl (DK55_2446).
Step 3: 6-Phospho-D-gluconate <=> D-Ribulose 5-phosphate. 6-Phospho-D-gluconate + NADP+ <=> D-Ribulose 5-phosphate + CO2 + NADPH + H+ (R01528, EC 1.1.1.44). Catalysed by 6-phosphogluconate dehydrogenase: gnd (DK55_2106). Alternatively: 6-Phospho-D-gluconate + NAD+ <=> D-Ribulose 5-phosphate + CO2 + NADH + H+ (R10221, EC 1.1.1.343). Catalysed by 6-phosphogluconate dehydrogenase: gnd.
Step 4: D-Ribulose 5-phosphate <=> D-Xylulose 5-phosphate (R01529, EC 5.1.3.1). Catalysed by ribulose-phosphate 3-epimerase: rpe (DK55_862).
Step 5: From the product of step 3: D-Ribulose 5-phosphate <=> D-Ribose 5-phosphate. D-Ribose 5-phosphate <=> D-Ribulose 5-phosphate (R01056, EC 5.3.1.6). Catalysed by ribose 5-phosphate isomerase A: rpiA (DK55_1015).
Step 6: D-Ribose 5-phosphate + D-Xylulose 5-phosphate <=> Sedoheptulose 7-phosphate + D-Glyceraldehyde 3-phosphate. Sedoheptulose 7-phosphate + D-Glyceraldehyde 3-phosphate <=> D-Ribose 5-phosphate + D-Xylulose 5-phosphate (R01641, EC 2.2.1.1). Catalysed by transketolase: tkt (DK55_1689).
Step 7: Sedoheptulose 7-phosphate + D-Glyceraldehyde 3-phosphate <=> D-Erythrose 4-phosphate + D-Fructose 6-phosphate (R08575, EC 2.2.1.2). Catalysed by transaldolase: fsa (DK55_1754).
Step 8: D-Erythrose 4-phosphate + D-Xylulose 5-phosphate <=> D-Fructose 6-phosphate + D-Glyceraldehyde 3-phosphate. D-Fructose 6-phosphate + D-Glyceraldehyde 3-phosphate <=> D-Erythrose 4-phosphate + D-Xylulose 5-phosphate (R01067, EC 2.2.1.1). Catalysed by transketolase: tkt.
Step 9: D-Fructose 6-phosphate <=> alpha-D-Glucose 6-phosphate. alpha-D-Glucose 6-phosphate <=> D-Fructose 6-phosphate (R13199, EC 5.3.1.9). Catalysed by glucose-6-phosphate isomerase: DK55_336.
Step 10: alpha-D-Glucose 6-phosphate <=> beta-D-Glucose 6-phosphate (R02739, EC 5.3.1.9). Catalysed by glucose-6-phosphate isomerase: DK55_336.

Denitrification, nitrate => nitrogen (module M00529, complete in this genome):
Step 1: Nitrate <=> Nitrite. Nitrite + Acceptor + H2O <=> Nitrate + Reduced acceptor (R00798, EC 1.7.99.-). Catalysed by nitrate reductase / nitrite oxidoreductase, alpha subunit: DK55_2851; nitrate reductase / nitrite oxidoreductase, beta subunit: narH (DK55_2852); nitrate reductase gamma subunit: narI (DK55_2854).
Step 2: Nitrite <=> Nitric oxide. Nitric oxide + H2O + Ferricytochrome c <=> Nitrite + Ferrocytochrome c + H+ (R00783, EC 1.7.2.1). Catalysed by nitrite reductase (NO-forming): nirK (DK55_2887). Alternatively: Nitric oxide + H2O + Oxidized azurin <=> Nitrite + Reduced azurin + H+ (R00785, EC 1.7.2.1). Catalysed by nitrite reductase (NO-forming): nirK.
Step 3: Nitric oxide <=> Nitrous oxide. 2 Nitric oxide + 2 Ferrocytochrome c + 2 H+ <=> Nitrous oxide + 2 Ferricytochrome c + H2O (R00294, EC 1.7.2.5). Catalysed by nitric oxide reductase subunit C: norC (DK55_2898); nitric oxide reductase subunit B: norB (DK55_2897).
Step 4: Nitrous oxide <=> Nitrogen. Nitrogen + 2 Ferricytochrome c + H2O <=> Nitrous oxide + 2 Ferrocytochrome c + 2 H+ (R02804, EC 1.7.2.4). Catalysed by nitrous-oxide reductase: nosZ (DK55_2874).

Entner-Doudoroff pathway, glucose-6P => glyceraldehyde-3P + pyruvate (module M00008, complete in this genome):
Step 1: beta-D-Glucose 6-phosphate <=> D-Glucono-1,5-lactone 6-phosphate. Reaction R02736 (zwf), as in step 1 of module M00004.
Step 2: D-Glucono-1,5-lactone 6-phosphate <=> 6-Phospho-D-gluconate. Reaction R02035 (pgl), as in step 2 of module M00004.
Step 3: 6-Phospho-D-gluconate <=> 2-Dehydro-3-deoxy-6-phospho-D-gluconate. 6-Phospho-D-gluconate <=> 2-Dehydro-3-deoxy-6-phospho-D-gluconate + H2O (R02036, EC 4.2.1.12). Catalysed by phosphogluconate dehydratase: edd (DK55_2445).
Step 4: 2-Dehydro-3-deoxy-6-phospho-D-gluconate <=> D-Glyceraldehyde 3-phosphate + Pyruvate (R05605, EC 4.1.2.14). Catalysed by 2-dehydro-3-deoxyphosphogluconate aldolase / (4S)-4-hydroxy-2-oxoglutarate aldolase: eda (DK55_3188).

Assimilatory sulfate reduction, sulfate => H2S (module M00176, complete in this genome):
Step 1: Sulfate <=> Adenylyl sulfate. ATP + Sulfate <=> Diphosphate + Adenylyl sulfate (R00529, EC 2.7.7.4). Catalysed by bifunctional enzyme CysN/CysC: cysC (DK55_207); sulfate adenylyltransferase subunit 2: cysD (DK55_206).
Step 2: Adenylyl sulfate <=> 3'-Phosphoadenylyl sulfate. ATP + Adenylyl sulfate <=> ADP + 3'-Phosphoadenylyl sulfate (R00509, EC 2.7.1.25). Catalysed by bifunctional enzyme CysN/CysC: cysC.
Step 3: 3'-Phosphoadenylyl sulfate <=> Sulfite. Thioredoxin + 3'-Phosphoadenylyl sulfate <=> Thioredoxin disulfide + Sulfite + Adenosine 3',5'-bisphosphate (R02021, EC 1.8.4.8). Catalysed by phosphoadenosine phosphosulfate reductase: cysH (DK55_197).
Step 4: Sulfite <=> Hydrogen sulfide. Hydrogen sulfide + 3 NADP+ + 3 H2O <=> Sulfite + 3 NADPH + 3 H+ (R00858, EC 1.8.1.2). Catalysed by sulfite reductase (NADPH) flavoprotein alpha-component: DK55_2222; sulfite reductase (NADPH) hemoprotein beta-component: DK55_196.

CAM (Crassulacean acid metabolism), light (module M00169, complete in this genome):
Step 1: (S)-Malate <=> Pyruvate + CO2. (S)-Malate + NADP+ <=> Pyruvate + CO2 + NADPH + H+ (R00216, EC 1.1.1.40). Catalysed by malate dehydrogenase (oxaloacetate-decarboxylating)(NADP+): dme (DK55_1023), DK55_162, DK55_163.
Step 2: Pyruvate <=> Phosphoenolpyruvate. ATP + Pyruvate + Orthophosphate <=> AMP + Phosphoenolpyruvate + Diphosphate (R00206, EC 2.7.9.1). Catalysed by pyruvate, orthophosphate dikinase: ppdK (DK55_531).

Reductive pentose phosphate cycle (Calvin cycle) (module M00165, partly present):
Step 1: CO2 + D-Ribulose 1,5-bisphosphate <=> 3-Phospho-D-glycerate. Reaction R00024. No gene is listed for this step.
Step 2: 3-Phospho-D-glycerate <=> 3-Phospho-D-glyceroyl phosphate. ATP + 3-Phospho-D-glycerate <=> ADP + 3-Phospho-D-glyceroyl phosphate (R01512, EC 2.7.2.3). Catalysed by phosphoglycerate kinase: DK55_1691.
Step 3: 3-Phospho-D-glyceroyl phosphate <=> D-Glyceraldehyde 3-phosphate. D-Glyceraldehyde 3-phosphate + Orthophosphate + NAD+ <=> 3-Phospho-D-glyceroyl phosphate + NADH + H+ (R01061, EC 1.2.1.12). Catalysed by glyceraldehyde 3-phosphate dehydrogenase (phosphorylating): gap (DK55_1690).
Step 4: D-Glyceraldehyde 3-phosphate <=> Glycerone phosphate (R01015, EC 5.3.1.1). Catalysed by triosephosphate isomerase (TIM): tpiA (DK55_1144).
Step 5: D-Glyceraldehyde 3-phosphate + Glycerone phosphate <=> D-Fructose 1,6-bisphosphate. D-Fructose 1,6-bisphosphate <=> Glycerone phosphate + D-Glyceraldehyde 3-phosphate (R01068, EC 4.1.2.13). Catalysed by fructose-bisphosphate aldolase, class II: fba (DK55_2355).
Step 6: D-Fructose 1,6-bisphosphate <=> D-Fructose 6-phosphate. D-Fructose 1,6-bisphosphate + H2O <=> D-Fructose 6-phosphate + Orthophosphate (R00762, EC 3.1.3.11). Catalysed by fructose-1,6-bisphosphatase I: DK55_2354; fructose-1,6-bisphosphatase II / sedoheptulose-1,7-bisphosphatase: glpX (DK55_1268).
Step 7: D-Fructose 6-phosphate + D-Glyceraldehyde 3-phosphate <=> D-Erythrose 4-phosphate + D-Xylulose 5-phosphate. Reaction R01067 (tkt), as in step 8 of module M00004.
Step 8: D-Erythrose 4-phosphate + Glycerone phosphate <=> Sedoheptulose 1,7-bisphosphate. Sedoheptulose 1,7-bisphosphate <=> Glycerone phosphate + D-Erythrose 4-phosphate (R01829, EC 4.1.2.13). Catalysed by fructose-bisphosphate aldolase, class II: fba.
Step 9: From the product of step 7: D-Erythrose 4-phosphate + D-Fructose 6-phosphate <=> Sedoheptulose 7-phosphate + D-Glyceraldehyde 3-phosphate. Reaction R08575 (fsa), as in step 7 of module M00004.
Step 10: From the product of step 8: Sedoheptulose 1,7-bisphosphate <=> Sedoheptulose 7-phosphate. Sedoheptulose 1,7-bisphosphate + H2O <=> Sedoheptulose 7-phosphate + Orthophosphate (R01845, EC 3.1.3.11, 3.1.3.37). Catalysed by fructose-1,6-bisphosphatase II / sedoheptulose-1,7-bisphosphatase: glpX.
Step 11: Sedoheptulose 7-phosphate + D-Glyceraldehyde 3-phosphate <=> D-Ribose 5-phosphate + D-Xylulose 5-phosphate. Reaction R01641 (tkt), as in step 6 of module M00004.
Step 12: D-Ribose 5-phosphate <=> D-Ribulose 5-phosphate. Reaction R01056 (rpiA), as in step 5 of module M00004.
Step 13: From the product of step 11: D-Xylulose 5-phosphate <=> D-Ribulose 5-phosphate. Reaction R01529 (rpe), as in step 4 of module M00004.
Step 14: D-Ribulose 5-phosphate <=> D-Ribulose 1,5-bisphosphate. Reaction R01523. No gene is listed for this step.

Reductive citrate cycle (Arnon-Buchanan cycle) (module M00173, partly present):
Step 1: Acetyl-CoA <=> Pyruvate. Reaction R01196 or R10866. No gene is listed for this step.
Step 2: Pyruvate <=> Phosphoenolpyruvate. Reaction R00206 (ppdK), as in step 2 of module M00169.
Step 3: Phosphoenolpyruvate <=> Oxaloacetate. Reaction R00345. No gene is listed for this step.
Alternative to steps 2-3: Pyruvate <=> Oxaloacetate. ATP + Pyruvate + HCO3- <=> ADP + Orthophosphate + Oxaloacetate (R00344, EC 6.4.1.1). Catalysed by pyruvate carboxylase: pyc (DK55_1734).
Step 4: Oxaloacetate <=> (S)-Malate. (S)-Malate + NAD+ <=> Oxaloacetate + NADH + H+ (R00342, EC 1.1.1.37). Catalysed by malate dehydrogenase: mdh (DK55_1869).
Step 5: (S)-Malate <=> Fumarate. (S)-Malate <=> Fumarate + H2O (R01082, EC 4.2.1.2). Catalysed by fumarate hydratase, class I: DK55_964; fumarate hydratase, class II: fumC (DK55_2183).
Step 6: Fumarate <=> Succinate. Quinone + Succinate <=> Hydroquinone + Fumarate (R02164, EC 1.3.5.1). Catalysed by succinate dehydrogenase flavoprotein subunit: sdhA (DK55_1845); succinate dehydrogenase iron-sulfur subunit: DK55_1844; succinate dehydrogenase cytochrome b subunit: sdhC (DK55_1847); succinate dehydrogenase membrane anchor subunit: sdhD (DK55_1846).
Step 7: Succinate <=> Succinyl-CoA. ATP + Succinate + CoA <=> ADP + Orthophosphate + Succinyl-CoA (R00405, EC 6.2.1.5). Catalysed by succinyl-CoA synthetase alpha subunit: sucD (DK55_1867); succinyl-CoA synthetase beta subunit: sucC (DK55_1868).
Step 8: Succinyl-CoA <=> 2-Oxoglutarate. Reaction R01197. No gene is listed for this step.
Step 9: 2-Oxoglutarate <=> Isocitrate. Isocitrate + NADP+ <=> 2-Oxoglutarate + CO2 + NADPH + H+ (R00267, EC 1.1.1.42). Catalysed by isocitrate dehydrogenase: DK55_1199.
Step 10: Isocitrate <=> cis-Aconitate. Isocitrate <=> cis-Aconitate + H2O (R01900, EC 4.2.1.3). Catalysed by aconitate hydratase: acnA (DK55_111).
Step 11: cis-Aconitate <=> Citrate. Citrate <=> cis-Aconitate + H2O (R01325, EC 4.2.1.3). Catalysed by aconitate hydratase: acnA.
Step 12: Citrate <=> (3S)-Citryl-CoA. Reaction R01322. No gene is listed for this step.
Step 13: (3S)-Citryl-CoA <=> Oxaloacetate + Acetyl-CoA. Reaction R00354. No gene is listed for this step.

Galacturonate degradation, bacteria, galacturonate => pyruvate + glyceraldehyde-3P (module M00631, partly present):
Step 1: D-Galacturonate <=> D-Tagaturonate (R01983, EC 5.3.1.12). Catalysed by glucuronate isomerase: uxaC (DK55_2412), DK55_2413.
Step 2: D-Tagaturonate <=> D-Altronate. Reaction R02555. No gene is listed for this step.
Step 3: D-Altronate <=> 2-Dehydro-3-deoxy-D-gluconate. Reaction R01540. No gene is listed for this step.
Step 4: 2-Dehydro-3-deoxy-D-gluconate <=> 2-Dehydro-3-deoxy-6-phospho-D-gluconate. ATP + 2-Dehydro-3-deoxy-D-gluconate <=> ADP + 2-Dehydro-3-deoxy-6-phospho-D-gluconate (R01541, EC 2.7.1.45). Catalysed by 2-dehydro-3-deoxygluconokinase: DK55_869.
Step 5: 2-Dehydro-3-deoxy-6-phospho-D-gluconate <=> Pyruvate + D-Glyceraldehyde 3-phosphate. Reaction R05605 (eda), as in step 4 of module M00008.

Further reactions:
Acetyl-CoA <=> Malonyl-CoA. ATP + Acetyl-CoA + HCO3- <=> ADP + Orthophosphate + Malonyl-CoA (R00742, EC 6.4.1.2). Catalysed by acetyl-CoA carboxylase, biotin carboxylase subunit: accC (DK55_915); acetyl-CoA carboxylase carboxyl transferase subunit alpha: accA (DK55_1964); acetyl-CoA carboxylase carboxyl transferase subunit beta: accD (DK55_2038); acetyl-CoA carboxylase biotin carboxyl carrier protein: accB (DK55_916).
3-Hydroxypropionyl-CoA <=> Propenoyl-CoA. 3-Hydroxypropionyl-CoA <=> Propenoyl-CoA + H2O (R03045, EC 4.2.1.17). Catalysed by enoyl-CoA hydratase: DK55_22, DK55_2988; 3-hydroxyacyl-CoA dehydrogenase / enoyl-CoA hydratase / 3-hydroxybutyryl-CoA epimerase: DK55_2431.
Propanoyl-CoA <=> (S)-Methylmalonyl-CoA. ATP + Propanoyl-CoA + HCO3- <=> ADP + Orthophosphate + (S)-Methylmalonyl-CoA (R01859, EC 6.4.1.3). Catalysed by propionyl-CoA carboxylase alpha subunit: pccA (DK55_1190); propionyl-CoA carboxylase beta subunit: pccB (DK55_1189).
(S)-Methylmalonyl-CoA <=> (R)-Methylmalonyl-CoA. (R)-Methylmalonyl-CoA <=> (S)-Methylmalonyl-CoA (R02765, EC 5.1.99.1). Catalysed by methylmalonyl-CoA/ethylmalonyl-CoA epimerase: mce (DK55_834).
(R)-Methylmalonyl-CoA <=> Succinyl-CoA (R00833, EC 5.4.99.2). Catalysed by methylmalonyl-CoA mutase: DK55_1191.
3-Methylfumaryl-CoA <=> (3S)-Citramalyl-CoA. 3-Methylfumaryl-CoA + H2O <=> (3S)-Citramalyl-CoA (R09282, EC 4.2.1.153). Catalysed by 3-methylfumaryl-CoA hydratase: DK55_2161.
Crotonoyl-CoA <=> (S)-3-Hydroxybutanoyl-CoA. (S)-3-Hydroxybutanoyl-CoA <=> Crotonoyl-CoA + H2O (R03026, EC 4.2.1.17). Catalysed by enoyl-CoA hydratase: DK55_22, DK55_2988; 3-hydroxyacyl-CoA dehydrogenase / enoyl-CoA hydratase / 3-hydroxybutyryl-CoA epimerase: DK55_2431.
(S)-3-Hydroxybutanoyl-CoA <=> Acetoacetyl-CoA. (S)-3-Hydroxybutanoyl-CoA + NAD+ <=> Acetoacetyl-CoA + NADH + H+ (R01975, EC 1.1.1.35). Catalysed by 3-hydroxyacyl-CoA dehydrogenase / enoyl-CoA hydratase / 3-hydroxybutyryl-CoA epimerase: DK55_2431.
Acetoacetyl-CoA <=> Acetyl-CoA. 2 Acetyl-CoA <=> CoA + Acetoacetyl-CoA (R00238, EC 2.3.1.9). Catalysed by acetyl-CoA C-acetyltransferase: phbA (DK55_1726), DK55_2430, DK55_2749.
Catechol <=> 2-Hydroxymuconate semialdehyde. Catechol + Oxygen <=> 2-Hydroxymuconate semialdehyde (R00816, EC 1.13.11.2). Catalysed by catechol 2,3-dioxygenase: DK55_860.
4-Methylcatechol <=> 2-Hydroxy-5-methyl-cis,cis-muconic semialdehyde. 4-Methylcatechol + Oxygen <=> 2-Hydroxy-5-methyl-cis,cis-muconic semialdehyde (R05295, EC 1.13.11.2). Catalysed by catechol 2,3-dioxygenase: DK55_860.
(2S)-Ethylmalonyl-CoA <=> (2R)-Ethylmalonyl-CoA (R09979, EC 5.1.99.1). Catalysed by methylmalonyl-CoA/ethylmalonyl-CoA epimerase: mce.
Oxaloacetate + Acetyl-CoA <=> Citrate. Citrate + CoA <=> Acetyl-CoA + H2O + Oxaloacetate (R00351, EC 2.3.3.1). Catalysed by citrate synthase: gltA (DK55_1153).
Isocitrate <=> Oxalosuccinate. Isocitrate + NADP+ <=> Oxalosuccinate + NADPH + H+ (R01899, EC 1.1.1.42). Catalysed by isocitrate dehydrogenase: DK55_1199.
Oxalosuccinate <=> 2-Oxoglutarate. Oxalosuccinate <=> 2-Oxoglutarate + CO2 (R00268, EC 1.1.1.42). Catalysed by isocitrate dehydrogenase: DK55_1199.
2-Oxoglutarate <=> L-Glutamate. L-Glutamate + NADP+ + H2O <=> 2-Oxoglutarate + Ammonia + NADPH + H+ (R00248, EC 1.4.1.13, 1.4.1.4). Catalysed by glutamate dehydrogenase (NADP+): gdhA (DK55_240); glutamate synthase (NADPH) large chain: DK55_3158; glutamate synthase (NADPH) small chain: gltD (DK55_3159).
5-Oxopentanoate <=> Glutarate. 5-Oxopentanoate + NAD+ + H2O <=> Glutarate + NADH + H+ (R02401, EC 1.2.1.20). Catalysed by succinate-semialdehyde dehydrogenase / glutarate-semialdehyde dehydrogenase: DK55_1612, DK55_2779, DK55_2976.
(S)-2-Hydroxyglutarate <=> 2-Oxoglutarate. (S)-2-Hydroxyglutarate + Quinone <=> 2-Oxoglutarate + Hydroquinone (R12217, EC 1.1.5.13). Catalysed by (S)-2-hydroxyglutarate dehydrogenase: DK55_2910.
Glutarate <=> Glutaryl-CoA. Glutarate + Succinyl-CoA <=> Glutaryl-CoA + Succinate (R13035, EC 2.8.3.-). Catalysed by glutaryl-CoA transferase: DK55_2214.
Glutaryl-CoA <=> Crotonoyl-CoA. Glutaryl-CoA + Electron-transferring flavoprotein <=> Crotonoyl-CoA + Reduced electron-transferring flavoprotein + CO2 (R02488, EC 1.3.8.6). Catalysed by glutaryl-CoA dehydrogenase: DK55_1093.
D-Lysine <=> 6-Amino-2-oxohexanoate (R13034). Catalysed by D-lysine oxidase: DK55_2582.
Delta1-Piperideine-2-carboxylate <=> L-Pipecolate. L-Pipecolate + NADP+ <=> Delta1-Piperideine-2-carboxylate + NADPH + H+ (R02203, EC 1.5.1.21). Catalysed by delta1-piperideine-2-carboxylate reductase: DK55_2904.
L-Pipecolate <=> (S)-2,3,4,5-Tetrahydropyridine-2-carboxylate. (S)-2,3,4,5-Tetrahydropyridine-2-carboxylate <=> L-Pipecolate (R08414). Catalysed by L-pipecolate oxidase: DK55_2321.
L-2-Aminoadipate 6-semialdehyde <=> L-2-Aminoadipate (R13037). Catalysed by L-aminoadipate-semialdehyde dehydrogenase: DK55_2318.
2-Oxoadipate <=> (R)-2-Hydroxyglutarate. 2-Oxoadipate + Oxygen <=> (R)-2-Hydroxyglutarate + CO2 (R13011, EC 1.13.11.93). Catalysed by 2-oxoadipate dioxygenase/decarboxylase: DK55_2319.
Glycine <=> L-Serine. 5,10-Methylenetetrahydrofolate + Glycine + H2O <=> Tetrahydrofolate + L-Serine (R00945, EC 2.1.2.1). Catalysed by glycine hydroxymethyltransferase: DK55_782.
Hydroxypyruvate <=> D-Glycerate. D-Glycerate + NAD+ <=> Hydroxypyruvate + NADH + H+ (R01388, EC 1.1.1.26, 1.1.1.81). Catalysed by glyoxylate reductase: DK55_15; glyoxylate/hydroxypyruvate reductase: DK55_28.
D-Glycerate <=> 2-Phospho-D-glycerate. D-Glycerate + ATP <=> 2-Phospho-D-glycerate + ADP (R08572, EC 2.7.1.165). Catalysed by glycerate 2-kinase: DK55_401.
2-Phospho-D-glycerate <=> Phosphoenolpyruvate. 2-Phospho-D-glycerate <=> Phosphoenolpyruvate + H2O (R00658, EC 4.2.1.11). Catalysed by enolase 1/2/3: eno (DK55_1139).
trans-Cinnamate <=> cis-3-(3-Carboxyethenyl)-3,5-cyclohexadiene-1,2-diol. trans-Cinnamate + Oxygen + NADH + H+ <=> cis-3-(3-Carboxyethenyl)-3,5-cyclohexadiene-1,2-diol + NAD+ (R06783, EC 1.14.12.19). Catalysed by 3-phenylpropionate/trans-cinnamate dioxygenase ferredoxin reductase component: thcD (DK55_2491).
5-Carboxy-2-pentenoyl-CoA <=> (3S)-3-Hydroxyadipyl-CoA. 5-Carboxy-2-pentenoyl-CoA + H2O <=> (3S)-3-Hydroxyadipyl-CoA (R06942, EC 4.2.1.17). Catalysed by enoyl-CoA hydratase: DK55_22, DK55_2988; 3-hydroxyacyl-CoA dehydrogenase / enoyl-CoA hydratase / 3-hydroxybutyryl-CoA epimerase: DK55_2431.
(3S)-3-Hydroxyadipyl-CoA <=> 3-Oxoadipyl-CoA. (3S)-3-Hydroxyadipyl-CoA + NAD+ <=> 3-Oxoadipyl-CoA + NADH + H+ (R06941, EC 1.1.1.157, 1.1.1.35). Catalysed by 3-hydroxybutyryl-CoA dehydrogenase: DK55_1905, DK55_2213, DK55_2987; 3-hydroxyacyl-CoA dehydrogenase / enoyl-CoA hydratase / 3-hydroxybutyryl-CoA epimerase: DK55_2431.
3-Oxoadipyl-CoA <=> Succinyl-CoA. Succinyl-CoA + Acetyl-CoA <=> CoA + 3-Oxoadipyl-CoA (R00829, EC 2.3.1.174). Catalysed by 3-oxoadipyl-CoA thiolase: pcaF (DK55_2576).
Acetate <=> Acetyl phosphate. ATP + Acetate <=> ADP + Acetyl phosphate (R00315, EC 2.7.2.1). Catalysed by acetate kinase: ackA (DK55_2792).
Acetate <=> Acetyl-CoA. ATP + Acetate + CoA <=> AMP + Diphosphate + Acetyl-CoA (R00235, EC 6.2.1.1). Catalysed by acetyl-CoA synthetase: acs (DK55_1760), DK55_2747.
10-Formyltetrahydrofolate <=> 5,10-Methenyltetrahydrofolate. 5,10-Methenyltetrahydrofolate + H2O <=> 10-Formyltetrahydrofolate + H+ (R01655, EC 3.5.4.9). Catalysed by methylenetetrahydrofolate dehydrogenase (NADP+) / methenyltetrahydrofolate cyclohydrolase: DK55_2444.
5,10-Methenyltetrahydrofolate <=> 5,10-Methylenetetrahydrofolate. 5,10-Methylenetetrahydrofolate + NADP+ <=> 5,10-Methenyltetrahydrofolate + NADPH (R01220, EC 1.5.1.5). Catalysed by methylenetetrahydrofolate dehydrogenase (NADP+) / methenyltetrahydrofolate cyclohydrolase: DK55_2444.
5,10-Methylenetetrahydrofolate <=> 5-Methyltetrahydrofolate. 5-Methyltetrahydrofolate + NAD+ <=> 5,10-Methylenetetrahydrofolate + NADH + H+ (R07168, EC 1.5.1.54). Catalysed by methylenetetrahydrofolate reductase (NADH): metF (DK55_1433).
(2R)-3-Sulfolactate <=> 3-Sulfopyruvate. (2R)-3-Sulfolactate + NAD+ <=> 3-Sulfopyruvate + NADH + H+ (R07136, EC 1.1.1.37). Catalysed by malate dehydrogenase: mdh.
L-Aspartate <=> 4-Phospho-L-aspartate. ATP + L-Aspartate <=> ADP + 4-Phospho-L-aspartate (R00480, EC 2.7.2.4). Catalysed by aspartate kinase: DK55_1817.
4-Phospho-L-aspartate <=> L-Aspartate 4-semialdehyde. L-Aspartate 4-semialdehyde + Orthophosphate + NADP+ <=> 4-Phospho-L-aspartate + NADPH + H+ (R02291, EC 1.2.1.11). Catalysed by aspartate-semialdehyde dehydrogenase: asd (DK55_2341).
2-Hydroxy-5-carboxymethylmuconate semialdehyde <=> 5-Carboxymethyl-2-hydroxymuconate. 2-Hydroxy-5-carboxymethylmuconate semialdehyde + NAD+ + H2O <=> 5-Carboxymethyl-2-hydroxymuconate + NADH + H+ (R04418, EC 1.2.1.60). Catalysed by 5-carboxymethyl-2-hydroxymuconic-semialdehyde dehydrogenase: hpaE (DK55_3067).
5-Carboxymethyl-2-hydroxymuconate <=> 5-Carboxy-2-oxohept-3-enedioate (R04379, EC 5.3.3.10). Catalysed by 5-carboxymethyl-2-hydroxymuconate isomerase: DK55_3068.
3-Oxopropanoate <=> Acetyl-CoA. 3-Oxopropanoate + CoA + NAD+ <=> Acetyl-CoA + CO2 + NADH + H+ (R00705, EC 1.2.1.18, 1.2.1.27). Catalysed by malonate-semialdehyde dehydrogenase (acetylating) / methylmalonate-semialdehyde dehydrogenase: mmsA (DK55_1778).
3-Oxopropanoate <=> Acetyl-CoA. 3-Oxopropanoate + CoA + NADP+ <=> Acetyl-CoA + CO2 + NADPH + H+ (R00706, EC 1.2.1.18). Catalysed by malonate-semialdehyde dehydrogenase (acetylating) / methylmalonate-semialdehyde dehydrogenase: mmsA.
Oxaloacetate <=> Phosphoenolpyruvate. ATP + Oxaloacetate <=> ADP + Phosphoenolpyruvate + CO2 (R00341, EC 4.1.1.49). Catalysed by phosphoenolpyruvate carboxykinase (ATP): pckA (DK55_2024).
2-Oxo-2,3-dihydrofuran-5-acetate <=> 3-Oxoadipate. 2-Oxo-2,3-dihydrofuran-5-acetate + H2O <=> 3-Oxoadipate (R02991, EC 3.1.1.24). Catalysed by 3-oxoadipate enol-lactonase: pcaD (DK55_2569).
3-(Methylthio)propanoyl-CoA <=> 3-(Methylthio)acryloyl-CoA. 3-(Methylthio)propanoyl-CoA + Acceptor <=> 3-(Methylthio)acryloyl-CoA + Reduced acceptor (R11130, EC 1.3.99.41). Catalysed by 3-(methylsulfanyl)propanoyl-CoA dehydrogenase: DK55_2429, DK55_449.
Nitrate <=> Nitrite. Nitrate + Hydroquinone <=> Nitrite + Quinone + H2O (R09497, EC 1.7.5.1). Catalysed by nitrate reductase / nitrite oxidoreductase, alpha subunit: DK55_2851; nitrate reductase / nitrite oxidoreductase, beta subunit: narH; nitrate reductase gamma subunit: narI.
Thiosulfate <=> Tetrathionate. 2 Thiosulfate + 2 Ferricytochrome c <=> Tetrathionate + 2 Ferrocytochrome c (R00029, EC 1.8.2.2). Catalysed by thiosulfate dehydrogenase: DK55_2806.
(Z)-But-2-ene-1,2,3-tricarboxylate <=> (2S,3R)-3-Hydroxybutane-1,2,3-tricarboxylate. (2S,3R)-3-Hydroxybutane-1,2,3-tricarboxylate <=> (Z)-But-2-ene-1,2,3-tricarboxylate + H2O (R04425, EC 4.2.1.99). Catalysed by aconitate hydratase A / 2-methylisocitrate dehydratase: acnA.
Acetaldehyde <=> Acetate. Acetaldehyde + NAD+ + H2O <=> Acetate + NADH + H+ (R00710, EC 1.2.1.3). Catalysed by aldehyde dehydrogenase (NAD+): DK55_216, aldA (DK55_2543), DK55_2920.
Acetaldehyde <=> Acetate. Acetaldehyde + NADP+ + H2O <=> Acetate + NADPH + H+ (R00711, EC 1.2.1.-). Catalysed by aldehyde dehydrogenase: DK55_215.
Glycolate <=> Glyoxylate. Glycolate + NADP+ <=> Glyoxylate + NADPH + H+ (R00465, EC 1.1.1.79). Catalysed by glyoxylate/hydroxypyruvate reductase: DK55_28.
Glycolate <=> Glyoxylate. Glycolate + Oxygen <=> Glyoxylate + Hydrogen peroxide (R00475, EC 1.1.3.15). Catalysed by glycolate dehydrogenase FAD-linked subunit: DK55_2171; glycolate dehydrogenase FAD-binding subunit: DK55_2172; glycolate dehydrogenase iron-sulfur subunit: DK55_2173.
Glycolate <=> Glyoxylate. Glycolate + Acceptor <=> Glyoxylate + Reduced acceptor (R00476, EC 1.1.99.14). Catalysed by glycolate dehydrogenase FAD-linked subunit: DK55_2171; glycolate dehydrogenase FAD-binding subunit: DK55_2172; glycolate dehydrogenase iron-sulfur subunit: DK55_2173.
Glycolate <=> Glyoxylate. Glycolate + NAD+ <=> Glyoxylate + NADH + H+ (R00717, EC 1.1.1.26). Catalysed by glyoxylate reductase: DK55_15.
Succinate <=> Succinyl-CoA. Succinyl-CoA + Acetate <=> Acetyl-CoA + Succinate (R10343, EC 2.8.3.18). Catalysed by succinyl-CoA:acetate CoA-transferase: DK55_1061.
(S)-Malate <=> Glyoxylate. (S)-Malate + CoA <=> Acetyl-CoA + H2O + Glyoxylate (R00472, EC 2.3.3.9). Catalysed by malate synthase: glcB (DK55_1618).
Pyruvate <=> Phosphoenolpyruvate. ATP + Pyruvate <=> ADP + Phosphoenolpyruvate (R00200, EC 2.7.1.40). Catalysed by pyruvate kinase: pyk (DK55_1709).
Pyruvate <=> Acetyl-CoA. Pyruvate + CoA + NAD+ <=> Acetyl-CoA + CO2 + NADH + H+ (R00209, EC 1.2.1.104). Catalysed by pyruvate dehydrogenase E1 component subunit alpha: pdhA (DK55_1136); pyruvate dehydrogenase E1 component subunit beta: DK55_1135; dihydrolipoyl dehydrogenase: lpdA (DK55_1133), lpdA (DK55_1861), lpdA (DK55_2678); pyruvate dehydrogenase E2 component (dihydrolipoyllysine-residue acetyltransferase): DK55_1134, DK55_3142.
